AGORA2 Escherichia coli O26 H11 str CVM9952: Ascorbate and aldarate metabolism
Organism: Escherichia coli O26 H11 str CVM9952
6 reactions and 4 genes.

1. L-ascorbate 6-phosphate lactonase (ASCBPL), EC 3.1.1.-
   L-ascorbate-6-phosphate + H2O -> 3-keto-L-gulonate-6-phosphate + H+  (cytosol)
   Genes: BD54_RS14115

2. galactarate dehydratase (GALCTD), EC 4.2.1.42
   D-Galactarate -> 5-Dehydro-4-deoxy-D-glucarate + H2O  (cytosol)
   Genes: BD54_RS19920

3. 5-dehydro-4-deoxyglucarate aldolase (GLCRAL), EC 4.1.2.20
   5-Dehydro-4-deoxy-D-glucarate -> 2-Hydroxy-3-oxopropanoate + Pyruvate  (cytosol)
   Genes: BD54_RS19910

4. 2-dehydro-3-deoxyglucarate aldolase (EC 4.1.2.20) (2DH3DGLCA)
   2-Hydroxy-3-oxopropanoate + Pyruvate <-> 2-Dehydro-3-deoxy-D-glucarate  (cytosol)
   Genes: BD54_RS19910

5. glucarate dehydratase (GLCRD), EC 4.2.1.40
   D-glucarate(2-) -> 5-Dehydro-4-deoxy-D-glucarate + H2O  (cytosol)
   Genes: BD54_RS09385

6. D-glucarate hydro-lyase (GLCRHL), EC 4.2.1.40
   D-glucarate(2-) -> 2-Dehydro-3-deoxy-D-glucarate + H2O  (cytosol)
   Genes: BD54_RS09385

Genes: BD54_RS19910, BD54_RS14115, BD54_RS19920, BD54_RS09385